One subsystem of bin56_SPAdes_re-assembly_contigs.fa_assembly.RAST.mdl (vicru93/Community-scale-metabolic-modelling-in-AD), a genome-scale metabolic model of an organism or community that the file does not name: 3 reactions and 2 genes.
The model file names no subsystems; reactions are grouped by the subsystem or pathway that their identifiers have in BiGG, VMH, KEGG or MetaCyc, so a group may be only a fragment of its pathway.

- H2O + (R)-S-Lactoylglutathione => GSH + H+ + D-Lactate in the cytosol. (R)-S-Lactoylglutathione hydrolase (EC 3.1.2.6), encoded by bin56_SPAdes_re-assembly_contigs.fa_assembly.RAST.CDS.405 and bin56_SPAdes_re-assembly_contigs.fa_assembly.RAST.CDS.405_mRNA.
- PPi + Oxaloacetate => Phosphate + CO2 + Phosphoenolpyruvate in the cytosol. diphosphate:oxaloacetate carboxy-lyase (transphosphorylating;phosphoenolpyruvate-forming) (EC 4.1.1.38), no gene assigned.
- PPi + Acetate => Phosphate + Acetylphosphate in the cytosol. diphosphate:acetate phosphotransferase (EC 2.7.2.12), no gene assigned.

Genes: bin56_SPAdes_re-assembly_contigs.fa_assembly.RAST.CDS.405, bin56_SPAdes_re-assembly_contigs.fa_assembly.RAST.CDS.405_mRNA

Subsystem: Pyruvate metabolism